Pathway: Cobalamin transport and metabolism - Porphyromonas gingivalis W83
KEGG pathway pgi04980
Organism: Porphyromonas gingivalis W83 (Prokaryotes > Bacteria > Bacteroidota > Porphyromonas)
The steps and any description are KEGG's general ones. This genome's genes are matched to them by orthology.
Class: Organismal Systems > Digestive system

Interactions and regulation (reference wiring, genes placed by orthology)
* PG_1124 [MMAB]/PG_1162 [MMAB] activates Cob(II)alamin by binding.
* Cobamide coenzyme activates mutA/mutB.
* Cobamide coenzyme binds PG_0321 [MMAA].
* PG_0321 [MMAA] binds mutA/mutB.

Genes
* PG_1124: ATP:cob(I)alamin adenosyltransferase, putative [K00798; EC 2.5.1.17]
* PG_1162: ATP:cob(I)alamin adenosyltransferase, putative [K00798; EC 2.5.1.17]
* PG_0321: LAO/AO transport system ATPase [K07588; EC 3.6.5.-]
* mutA (PG_1656): methylmalonyl-CoA mutase, small subunit [K01847; EC 5.4.99.2]
* mutB (PG_1657): methylmalonyl-CoA mutase, large subunit [K01847; EC 5.4.99.2]
